ModelinRefCondition_pre4 (SystemsBioinformatics/cbmpy): Transport, Inner Membrane
Organism: an organism or community that the file does not name
23 reactions.
The model file names no subsystems; reactions are grouped by the subsystem or pathway that their identifiers have in BiGG, VMH, KEGG or MetaCyc, so a group may be only a fragment of its pathway.

reaction | equation | compartment | EC | gene rule | PMID
Na+/glutamate symport (periplasm) | L-Glutamate [periplasm] + Sodium [periplasm] => L-Glutamate [cytosol] + Sodium [cytosol] | several | - | - | -
hydrogen transport | H2 [periplasm] <=> H2 [cytosol] | several | - | - | -
manganese (Mn+2) transport in via proton symport (periplasm) | H+ [periplasm] + Mn2+ [periplasm] => H+ [cytosol] + Mn2+ [cytosol] | several | - | - | -
Bicarbonate transport via ABC system (periplasm) | ATP [cytosol] + H2O [cytosol] + Bicarbonate [periplasm] => ADP [cytosol] + H+ [cytosol] + Bicarbonate [cytosol] + Phosphate [cytosol] | several | - | - | -
Bicarbonate transport (Na/HCO3 cotransport periplasme) | Sodium [periplasm] + Bicarbonate [periplasm] => Bicarbonate [cytosol] + Sodium [cytosol] | several | - | - | -
L-histidine transport via ABC system (periplasm) | ATP [cytosol] + H2O [cytosol] + L-Histidine [periplasm] => ADP [cytosol] + H+ [cytosol] + Phosphate [cytosol] + L-Histidine [cytosol] | several | 3.6.3.21 | - | -
putrescine transport in via proton symport | H+ [periplasm] + Putrescine [periplasm] => H+ [cytosol] + Putrescine [cytosol] | several | - | - | -
L-proline transport via ABC system (periplasm) | ATP [cytosol] + H2O [cytosol] + L-Proline [periplasm] => ADP [cytosol] + H+ [cytosol] + Phosphate [cytosol] + L-Proline [cytosol] | several | - | - | -
acetate reversible transport via proton symport (periplasm) | H+ [periplasm] + Acetate [periplasm] <=> H+ [cytosol] + Acetate [cytosol] | several | - | - | -
L-alanine transport via ABC system (periplasm) | ATP [cytosol] + H2O [cytosol] + L-Alanine [periplasm] => ADP [cytosol] + H+ [cytosol] + Phosphate [cytosol] + L-Alanine [cytosol] | several | - | - | -
D-glucose transport in via proton symport (periplasm) | H+ [periplasm] + D-Glucose [periplasm] <=> D-Glucose [cytosol] + H+ [cytosol] | several | - | - | -
putrescine transport via ABC system (periplasm) | ATP [cytosol] + H2O [cytosol] + Putrescine [periplasm] => ADP [cytosol] + H+ [cytosol] + Phosphate [cytosol] + Putrescine [cytosol] | several | 3.6.3.31 | - | -
L-leucine transport via ABC system (periplasm) | ATP [cytosol] + H2O [cytosol] + L-Leucine [periplasm] => ADP [cytosol] + H+ [cytosol] + Phosphate [cytosol] + L-Leucine [cytosol] | several | - | - | -
CO2 transport via diffusion ( cytosol to periplasm ) | CO2 [cytosol] => CO2 [periplasm] | several | - | - | -
L-arginine transport via ABC system (periplasm) | ATP [cytosol] + H2O [cytosol] + L-Arginine [periplasm] => ADP [cytosol] + H+ [cytosol] + Phosphate [cytosol] + L-Arginine [cytosol] | several | 3.6.3.21 | - | -
co transport via diffusion (periplasm to cytosol) | Carbon monoxide [periplasm] <=> Carbon monoxide [cytosol] | several | - | - | -
L-lysine transport via ABC system (periplasm) | ATP [cytosol] + H2O [cytosol] + L-Lysine [periplasm] => ADP [cytosol] + H+ [cytosol] + Phosphate [cytosol] + L-Lysine [cytosol] | several | 3.6.3.21 | - | -
calcium transport via ABC system (periplasm) | ATP [cytosol] + H2O [cytosol] + Calcium [periplasm] => ADP [cytosol] + H+ [cytosol] + Phosphate [cytosol] + Calcium [cytosol] | several | 3.6.3, 3.6.3.8 | - | -
Nitrate transport via ABC system (periplasm) | ATP [cytosol] + H2O [cytosol] + Nitrate [periplasm] => ADP [cytosol] + H+ [cytosol] + Phosphate [cytosol] + Nitrate [cytosol] | several | 3.6.3.26 | - | -
spermidine transport via ABC system (periplasm) | ATP [cytosol] + H2O [cytosol] + Spermidine [periplasm] => ADP [cytosol] + H+ [cytosol] + Phosphate [cytosol] + Spermidine [cytosol] | several | 3.6.3.31 | - | -
H2O transport via diffusion (periplasm) | H2O [periplasm] <=> H2O [cytosol] | several | - | - | -
L-glutamine transport via ABC system (periplasm) | ATP [cytosol] + H2O [cytosol] + L-Glutamine [periplasm] => ADP [cytosol] + H+ [cytosol] + Phosphate [cytosol] + L-Glutamine [cytosol] | several | 3.6.3.21 | - | -
Cyanate transport via proton symport (periplasm) | H+ [periplasm] + Cyanate [periplasm] => H+ [cytosol] + Cyanate [cytosol] | several | - | - | -